Parabacteroides_distasonis (ChildrenGutMicrobialGEMs): Thiamine metabolism
Organism: Parabacteroides distasonis
6 reactions.

reaction | equation | compartment | EC | gene rule | PMID
1-Deoxy-D-xylulose-5-phosphate pyruvate-lyase (carboxylating) | H+ + Glyceraldehyde3-phosphate + Pyruvate -> CO2 + 1-deoxy-D-xylulose5-phosphate | cytosol | 2.2.1.7 | - | -
ATP:4-amino-5-hydroxymethyl-2-methylpyrimidine 5-phosphotransferase | ATP + Toxopyrimidine <-> ADP + 4-Amino-5-phosphomethyl-2-methylpyrimidine | cytosol | 2.7.1.49 | - | -
ATP:4-amino-2-methyl-5-phosphomethylpyrimidine phosphotransferase | ATP + 4-Amino-5-phosphomethyl-2-methylpyrimidine <-> ADP + 4-Amino-2-methyl-5-diphosphomethylpyrimidine | cytosol | 2.7.4.7 | - | -
2-Methyl-4-amino-5-hydroxymethylpyrimidine-diphosphate:4-methyl-5- | H+ + 4-Amino-2-methyl-5-diphosphomethylpyrimidine + 4-Methyl-5--2-phosphoethyl-thiazole <-> PPi + Thiamine phosphate | cytosol | 2.5.1.3 | - | -
ATP:thiamin-phosphate phosphotransferase | ATP + Thiamine phosphate <-> ADP + TPP | cytosol | 2.7.4.16 | - | -
ATP:thiamin pyrophosphotransferase | ATP + Thiamin <-> AMP + TPP | cytosol | 2.7.6.2 | - | -